Cardiolipin Biosynthesis CL(18:1(9Z)/18:2(9Z,12Z)/22:5(7Z,10Z,13Z,16Z,19Z)/18:4(6Z,9Z,12Z,15Z)) (SMP0214928)

Organism: Homo sapiens
Category: Metabolite Pathway / Metabolic

Summary
Cardiolipin (CL) is an important component of the inner mitochondrial membrane where it constitutes about 20% of the total lipid composition. It is essential for the optimal function of numerous enzymes that are involved in mitochondrial energy metabolism (Wikipedia). Cardiolipin biosynthesis occurs mainly in the mitochondria, but there also exists an alternative synthesis route for CDP-diacylglycerol that takes place in the endoplasmic reticulum. This second route may supplement this pathway. All membrane-localized enzymes are coloured dark green in the image. First, dihydroxyacetone phosphate (or glycerone phosphate) from glycolysis is used by the cytosolic enzyme glycerol-3-phosphate dehydrogenase [NAD(+)] to synthesize sn-glycerol 3-phosphate. Second, the mitochondrial outer membrane enzyme glycerol-3-phosphate acyltransferase esterifies an acyl-group to the sn-1 position of sn-glycerol 3-phosphate to form 1-acyl-sn-glycerol 3-phosphate (lysophosphatidic acid or LPA). Third, the enzyme 1-acyl-sn-glycerol-3-phosphate acyltransferase converts LPA into phosphatidic acid (PA or 1,2-diacyl-sn-glycerol 3-phosphate) by esterifying an acyl-group to the sn-2 position of the glycerol backbone. PA is then transferred to the inner mitochondrial membrane to continue cardiolipin synthesis. Fourth, magnesium-dependent phosphatidate cytidylyltransferase catalyzes the conversion of PA into CDP-diacylglycerol. Fifth, CDP-diacylglycerol--glycerol-3-phosphate 3-phosphatidyltransferase synthesizes phosphatidylglycerophosphate (PGP). Sixth, phosphatidylglycerophosphatase and protein-tyrosine phosphatase dephosphorylates PGP to form phosphatidylglycerol (PG). Last, cardiolipin synthase catalyzes the synthesis of cardiolipin by transferring a phosphatidyl group from a second CDP-diacylglycerol to PG. It requires a divalent metal cation cofactor.

Proteins
Glycerol-3-phosphate dehydrogenase [NAD(+)], cytoplasmic (GPD1, P21695); 1-Acyl-sn-glycerol-3-phosphate acyltransferase epsilon (AGPAT5, Q9NUQ2); Phosphatidate cytidylyltransferase 2 (CDS2, O95674); CDP-diacylglycerol--glycerol-3-phosphate 3-phosphatidyltransferase, mitochondrial (PGS1, Q32NB8); Phosphatidylglycerophosphatase and protein-tyrosine phosphatase 1 (PTPMT1, Q8WUK0); Cardiolipin synthase (CRLS1, Q9UJA2); Glycerol-3-phosphate acyltransferase

Genes in the diagram
GPAM

Metabolites
CDP-DG(18:1(9Z)/18:2(9Z,12Z)); Coenzyme A; Cytidine monophosphate; Cytidine triphosphate; Dihydroxyacetone phosphate; Glycerol 3-phosphate; Hydrogen Ion; Linoleoyl-CoA; LysoPA(18:1(9Z)/0:0); NAD; NADH; Oleoyl-CoA; PA(18:1(9Z)/18:2(9Z,12Z)); PG(16:0/16:0); PGP(18:1(9Z)/18:2(9Z,12Z)); Phosphate; Pyrophosphate; Water

Reactions among these elements
1. Dihydroxyacetone phosphate + NADH => Glycerol 3-phosphate + NAD; catalyst: Glycerol-3-phosphate dehydrogenase [NAD(+)], cytoplasmic (GPD1)
2. Oleoyl-CoA + Glycerol 3-phosphate => Coenzyme A + LysoPA(18:1(9Z)/0:0); catalyst: Glycerol-3-phosphate acyltransferase (GPAM), glycerol-3-phosphate acyltransferase
3. LysoPA(18:1(9Z)/0:0) + Linoleoyl-CoA => PA(18:1(9Z)/18:2(9Z,12Z)) + Coenzyme A; catalyst: 1-Acyl-sn-glycerol-3-phosphate acyltransferase epsilon (AGPAT5)
4. Cytidine triphosphate + PA(18:1(9Z)/18:2(9Z,12Z)) => Pyrophosphate + CDP-DG(18:1(9Z)/18:2(9Z,12Z)); catalyst: Phosphatidate cytidylyltransferase 2 (CDS2)
5. CDP-DG(18:1(9Z)/18:2(9Z,12Z)) + Glycerol 3-phosphate => PGP(18:1(9Z)/18:2(9Z,12Z)) + Cytidine monophosphate; catalyst: CDP-diacylglycerol--glycerol-3-phosphate 3-phosphatidyltransferase, mitochondrial (PGS1)

References
PMID 16678169, PMID 21173190, PMID 22409430, PMID 18238778, PMID 16460752, PMID 24549054, PMID 7772607, PMID 14702039, PMID 17974005